4-nitrophenol degradation I in Isoalcanivorax pacificus
Subsystem of Alcanivorax-pacificus (paromita98/RECONSTRUCTION-OF-GENOME-SCALE-METABOLIC-MODEL), a genome-scale metabolic model of Isoalcanivorax pacificus. It holds 5 reactions and 5 genes.

1. 4-Hydroxymuconic-semialdehyde:NAD+ oxidoreductase (rxn03551_c0), EC 1.2.1.61
   H2O + NAD + 4-Hydroxymuconic semialdehyde → 2 H+ + NADH + Maleylacetate  (cytosol)
   Genes: NZ_CP004387_1_1313263_1312028 or NZ_CP004387_1_1556292_1557737 or NZ_CP004387_1_1605592_1607118 or NZ_CP004387_1_773321_771885

2. 3-oxoadipate:NAD+ oxidoreductase (rxn02141_c0), EC 1.3.1.32
   H+ + NADH + Maleylacetate → NAD + 3-Oxoadipate  (cytosol)

3. 3-oxoadipate:NADP+ oxidoreductase (rxn02142_c0), EC 1.3.1.32
   H+ + NADPH + Maleylacetate → NADP + 3-Oxoadipate  (cytosol)

4. NADPH:p-benzoquinone oxidoreductase (rxn03558_c0), EC 1.6.5.6
   H+ + NADPH + Chinone → NADP + Quinol  (cytosol)
   Genes: NZ_CP004387_1_3885515_3886108

5. maleylacetate reductase (rxn16086_c0), EC 1.3.1.32
   H+ + NADH + 5-Methylmaleylacetate → NAD + 2-Methyl-3-oxoadipate  (cytosol)

Genes: NZ_CP004387_1_1313263_1312028, NZ_CP004387_1_1556292_1557737, NZ_CP004387_1_1605592_1607118, NZ_CP004387_1_773321_771885, NZ_CP004387_1_3885515_3886108